283165.4 (emmamglass/PATHGENN): Monoterpenoid biosynthesis
Organism: Bartonella quintana str. Toulouse
3 reactions and 1 gene.
The model file names no subsystems; reactions are grouped by the subsystem or pathway that their identifiers have in BiGG, VMH, KEGG or MetaCyc, so a group may be only a fragment of its pathway.

- Limonene + NADPH + O2 + H+ -> (-)-trans-Carveol + H2O + NADP in the cytosol. (-)-Limonene,NADPH:oxygen oxidoreductase (6-hydroxylating) (EC 1.14.13.48), encoded by ag:AAC25032.
- NADP + (-)-trans-Carveol <-> Carvol + NADPH + H+ in the cytosol. Carveol Dehydrogenase (EC 1.1.1.243), encoded by ag:AAC25032.
- NADPH + O2 + H+ + Limonene -> Perillyl alcohol + H2O + NADP in the cytosol. (-)-Limonene,NADPH:oxygen oxidoreductase (7-hydroxylating) (EC 1.14.13.49), encoded by ag:AAC25032.